One subsystem of Lactobacillus rhamnosus strain 390_LRHA (Tjmoutinho/Lactobacillus), a genome-scale metabolic model of Lacticaseibacillus rhamnosus: 9 reactions and 10 genes.
The model file names no subsystems; reactions are grouped by the subsystem or pathway that their identifiers have in BiGG, VMH, KEGG or MetaCyc, so a group may be only a fragment of its pathway.

reaction | equation | compartment | EC | gene rule | PMID
ATP:(R)-mevalonate 5-phosphotransferase | ATP + Mevalonic acid <=> ADP + H+ + 5-phosphomevalonate | cytosol | 2.7.1.36 | 47715__SBML_DOTjSBML_DOT__peg_._2133 | -
ATP:(R)-5-phosphomevalonate phosphotransferase | ATP + H+ + 5-phosphomevalonate <=> ADP + 5-diphosphomevalonate | cytosol | 2.7.4.2 | 47715__SBML_DOTjSBML_DOT__peg_._300 | -
ATP:(R)-5-diphosphomevalonate carboxy-lyase (adding ATP; isopentenyl-diphosphate-forming) | ATP + 5-diphosphomevalonate => ADP + Phosphate + CO2 + Isopentenyldiphosphate | cytosol | 4.1.1.33 | 47715__SBML_DOTjSBML_DOT__peg_._2132 | -
trans,trans-Farnesyl-diphosphate:isopentenyl-diphosphate farnesyltranstransferase | Isopentenyldiphosphate + Farnesyldiphosphate => PPi + H+ + Geranylgeranyl diphosphate | cytosol | 2.5.1.29 | (47715__SBML_DOTjSBML_DOT__peg_._1786 or 47715__SBML_DOTjSBML_DOT__peg_._698) or 47715__SBML_DOTjSBML_DOT__peg_._1787 | -
Isopentenyl-diphosphate delta3-delta2-isomerase | Isopentenyldiphosphate <=> DMAPP | cytosol | 5.3.3.2 | 47715__SBML_DOTjSBML_DOT__peg_._2131 | -
Dimethylallyl-diphosphate:isopentenyl-diphosphate | Isopentenyldiphosphate + DMAPP => PPi + H+ + Geranyldiphosphate | cytosol | 2.5.1.1 | 47715__SBML_DOTjSBML_DOT__peg_._230 | -
Geranyl-diphosphate:isopentenyl-diphosphate geranyltrans-transferase | Isopentenyldiphosphate + Geranyldiphosphate => PPi + H+ + Farnesyldiphosphate | cytosol | 2.5.1.10 | 47715__SBML_DOTjSBML_DOT__peg_._230 or 47715__SBML_DOTjSBML_DOT__peg_._230 | -
Undecaprenyl diphosphate synthase | 8 Isopentenyldiphosphate + Farnesyldiphosphate <=> 8 PPi + 8 H+ + Bactoprenyl diphosphate | cytosol | 2.5.1.31 | 47715__SBML_DOTjSBML_DOT__peg_._1798 | -
(R)-Mevalonate:NAD+ oxidoreductase (CoA-acetylating) | 2 NAD + CoA + Mevalonic acid <=> 2 NADH + 2 H+ + HMG-CoA | cytosol | 1.1.1.88 | 47715__SBML_DOTjSBML_DOT__peg_._2135 | -

Genes: 47715__SBML_DOTjSBML_DOT__peg_._1786, 47715__SBML_DOTjSBML_DOT__peg_._698, 47715__SBML_DOTjSBML_DOT__peg_._1787, 47715__SBML_DOTjSBML_DOT__peg_._2131, 47715__SBML_DOTjSBML_DOT__peg_._2132, 47715__SBML_DOTjSBML_DOT__peg_._2133, 47715__SBML_DOTjSBML_DOT__peg_._2135, 47715__SBML_DOTjSBML_DOT__peg_._230, 47715__SBML_DOTjSBML_DOT__peg_._300, 47715__SBML_DOTjSBML_DOT__peg_._1798

Subsystem: Terpenoid backbone biosynthesis